Pyrimidine synthesis in an organism or community that the file does not name
Subsystem of Flavobacterium_sp_S21_bc17_testmultiplegenomes (TheMEMOLab/SalmonMicrobialGenomeAtlas_SMGA), a genome-scale metabolic model of an organism or community that the file does not name. It holds 22 reactions and 11 genes.

reaction | equation | compartment | EC | gene rule | PMID
Carbamoyl-Phosphate Synthase (Glutamine-Hydrolysing) | 2 ATP + L-glutamine + H2O + Bicarbonate => 2 ADP + Carbamoyl phosphate + L-glutamate + 2 H+ + phosphate | cytosol | 6.3.5.5 | (Flavobacterium_sp._S21_bc17__testmultiplegenomes.RAST.CDS.721 or Flavobacterium_sp._S21_bc17__testmultiplegenomes.RAST.CDS.722) and Flavobacterium_sp._S21_bc17__testmultiplegenomes.RAST.CDS.429 | -
aspartate carbamoyltransferase | L-aspartate + Carbamoyl phosphate => N-Carbamoyl-L-aspartate + H+ + phosphate | cytosol | 2.1.3.2 | Flavobacterium_sp._S21_bc17__testmultiplegenomes.RAST.CDS.1689 | -
Dihydroorotase | (S)-dihydroorotate + H2O <=> N-Carbamoyl-L-aspartate + H+ | cytosol | 3.5.2.3 | Flavobacterium_sp._S21_bc17__testmultiplegenomes.RAST.CDS.3420 or Flavobacterium_sp._S21_bc17__testmultiplegenomes.RAST.CDS.2664 | -
CTP Synthase (Glutamine) | ATP + L-glutamine + H2O + UTP => ADP + CTP + L-glutamate + 2 H+ + phosphate | cytosol | 6.3.4.2 | Flavobacterium_sp._S21_bc17__testmultiplegenomes.RAST.CDS.871 | -
dihydoorotic acid dehydrogenase (quinone8) | (S)-dihydroorotate + Ubiquinone-8 => Orotate + Ubiquinol-8 | cytosol | - | Flavobacterium_sp._S21_bc17__testmultiplegenomes.RAST.CDS.947 | -
Orotidine-5-phosphate pyrophosphate phosphoribosyltransferase | Orotate + 5-Phospho-alpha-D-ribose 1-diphosphate => Orotidine 5-phosphate + Diphosphate | cytosol | - | Flavobacterium_sp._S21_bc17__testmultiplegenomes.RAST.CDS.2550 | -
Orotidine-5-Phosphate Decarboxylase | H+ + Orotidine 5-phosphate => CO2 + UMP | cytosol | 4.1.1.23 | Flavobacterium_sp._S21_bc17__testmultiplegenomes.RAST.CDS.829 | -
dihydroorotic acid (menaquinone-8) | (S)-dihydroorotate + Menaquinone 8 => Menaquinol 8 + Orotate | cytosol | - | Flavobacterium_sp._S21_bc17__testmultiplegenomes.RAST.CDS.947 | -
Uridine Kinase (ATP:Uridine) | ATP + Uridine => ADP + H+ + UMP | cytosol | 2.7.1.213, 2.7.1.48 | Flavobacterium_sp._S21_bc17__testmultiplegenomes.RAST.CDS.2932 | -
cytidine kinase (dCTP:Cytidine) | Cytidine + dCTP => CMP + dCDP + H+ | cytosol | - | Flavobacterium_sp._S21_bc17__testmultiplegenomes.RAST.CDS.2932 | -
cytidine kinase (dUTP:Cytidine) | Cytidine + dUTP => CMP + dUDP + H+ | cytosol | - | Flavobacterium_sp._S21_bc17__testmultiplegenomes.RAST.CDS.2932 | -
cytidine kinase (dATP:Cytidine) | Cytidine + dATP => CMP + dADP + H+ | cytosol | - | Flavobacterium_sp._S21_bc17__testmultiplegenomes.RAST.CDS.2932 | -
cytidine kinase (dGTP:Cytidine) | Cytidine + dGTP => CMP + dGDP + H+ | cytosol | - | Flavobacterium_sp._S21_bc17__testmultiplegenomes.RAST.CDS.2932 | -
cytidine kinase (dTTP:Cytidine) | Cytidine + dTTP => CMP + dTDP + H+ | cytosol | - | Flavobacterium_sp._S21_bc17__testmultiplegenomes.RAST.CDS.2932 | -
uridine kinase (GTP:Uridine) | GTP + Uridine => GDP + H+ + UMP | cytosol | 2.7.1.48 | Flavobacterium_sp._S21_bc17__testmultiplegenomes.RAST.CDS.2932 | -
uridine kinase (ITP:Uridine) | ITP(3-) + Uridine => H+ + IDP(3-) + UMP | cytosol | 2.7.1.48 | Flavobacterium_sp._S21_bc17__testmultiplegenomes.RAST.CDS.2932 | -
uridine kinase (UTP:Uridine) | Uridine + UTP => H+ + UDP + UMP | cytosol | - | Flavobacterium_sp._S21_bc17__testmultiplegenomes.RAST.CDS.2932 | -
uridine kinase (dCTP:Uridine) | dCTP + Uridine => dCDP + H+ + UMP | cytosol | - | Flavobacterium_sp._S21_bc17__testmultiplegenomes.RAST.CDS.2932 | -
uridine kinase (dUTP:Uridine) | dUTP + Uridine => dUDP + H+ + UMP | cytosol | - | Flavobacterium_sp._S21_bc17__testmultiplegenomes.RAST.CDS.2932 | -
uridine kinase (dATP:Uridine) | dATP + Uridine => dADP + H+ + UMP | cytosol | - | Flavobacterium_sp._S21_bc17__testmultiplegenomes.RAST.CDS.2932 | -
uridine kinase (dGTP:Uridine) | dGTP + Uridine => dGDP + H+ + UMP | cytosol | - | Flavobacterium_sp._S21_bc17__testmultiplegenomes.RAST.CDS.2932 | -
uridine kinase (dTTP:Uridine) | dTTP + Uridine => dTDP + H+ + UMP | cytosol | - | Flavobacterium_sp._S21_bc17__testmultiplegenomes.RAST.CDS.2932 | -

Genes: Flavobacterium_sp._S21_bc17__testmultiplegenomes.RAST.CDS.1689, Flavobacterium_sp._S21_bc17__testmultiplegenomes.RAST.CDS.721, Flavobacterium_sp._S21_bc17__testmultiplegenomes.RAST.CDS.722, Flavobacterium_sp._S21_bc17__testmultiplegenomes.RAST.CDS.429, Flavobacterium_sp._S21_bc17__testmultiplegenomes.RAST.CDS.871, Flavobacterium_sp._S21_bc17__testmultiplegenomes.RAST.CDS.947, Flavobacterium_sp._S21_bc17__testmultiplegenomes.RAST.CDS.3420, Flavobacterium_sp._S21_bc17__testmultiplegenomes.RAST.CDS.2664, Flavobacterium_sp._S21_bc17__testmultiplegenomes.RAST.CDS.829, Flavobacterium_sp._S21_bc17__testmultiplegenomes.RAST.CDS.2550, Flavobacterium_sp._S21_bc17__testmultiplegenomes.RAST.CDS.2932